One subsystem of Generated from BioCyc Pathway/Genome Database (SystemsBioinformatics/pub-data), a genome-scale metabolic model of Pseudomonas putida KT2440: 4 reactions and 10 genes.

reaction | equation | compartment | EC | gene rule | PMID
RXN-16629 | a malonyl-[acp] + an oleoyl-[acp] + H+ -> an (11Z)-3-oxo-icos-11-enoyl-[acp] + CO2 + a soluble [acyl-carrier protein] | CCO-CYTOSOL | 2.3.1.41, 2.3.1.179 | (PP_1916) or (PP_3303) or (PP_4175) | -
RXN-16630 | an (11Z)-3-oxo-icos-11-enoyl-[acp] + NADPH + H+ -> a (3R,11Z)-3-hydroxy-icos-11-enoyl-[acp] + NADP+ | CCO-CYTOSOL | 1.1.1.100 | (PP_0581) or (PP_2175) or (PP_2503) or (PP_2783) or (PP_1914) | -
RXN-16631 | a (3R,11Z)-3-hydroxy-icos-11-enoyl-[acp] -> an (2E,11Z)-icosa-2,11-dienoyl-[acp] + H2O | CCO-CYTOSOL | 4.2.1.59 | (PP_1602) or (PP_4174) | -
RXN-16632 | an (2E,11Z)-icosa-2,11-dienoyl-[acp] + NADH + H+ -> a gondoyl-[acp] + NAD+ | CCO-CYTOSOL | 1.3.1.9 | - | -

Genes: PP_0581, PP_2175, PP_2503, PP_2783, PP_1914, PP_1916, PP_3303, PP_4175, PP_1602, PP_4174

Subsystem: gondoate biosynthesis (anaerobic)